Transport, Outer Membrane Porin in Escherichia coli str. K-12 substr. MG1655 (part 1 of 3)
Subsystem of iML1515 merged with rp_004_0005 (brsynth/dAMN-main-release), a genome-scale metabolic model of Escherichia coli str. K-12 substr. MG1655. It holds 551 reactions and 9 genes.
The model file names no subsystems; reactions are grouped by the subsystem or pathway that their identifiers have in BiGG, VMH, KEGG or MetaCyc, so a group may be only a fragment of its pathway.

1. N-acetylmuramate transport via diffusion (extracellular to periplasm) (ACMUMtex)
   N-Acetylmuramate [extracellular space] → N-Acetylmuramate [periplasm]
   Genes: phoE or ompF or ompN or ompC

2. GTP transport via diffusion (extracellular to periplasm) (GTPtex_i)
   GTP [extracellular space] → GTP [periplasm]
   Genes: ompN or ompC or phoE or ompF

3. Proton transport via diffusion (extracellular to periplasm) (Htex_i)
   H+ [extracellular space] → H+ [periplasm]
   Genes: phoE or ompF or ompN or ompC

4. H2O transport via diffusion (extracellular to periplasm) (H2Otex_i)
   H2O [extracellular space] → H2O [periplasm]
   Genes: ompL or spontaneous or ompG or ompA or ompC or phoE or ompN or ompF

5. Oxygen transport via diffusion (extracellular to periplasm) (O2tex_i)
   O2 [extracellular space] → O2 [periplasm]
   Genes: phoE or ompF or ompN or ompC

6. Phosphate transport via diffusion (extracellular to periplasm) (PItex_i)
   Phosphate [extracellular space] → Phosphate [periplasm]
   Genes: phoE or ompF or ompN or ompC

7. GDP transport via diffusion (extracellular to periplasm) (GDPtex_i)
   GDP [extracellular space] → GDP [periplasm]
   Genes: ompF or ompN or ompC or phoE

8. Sodium transport via diffusion (extracellular to periplasm) (NAtex_i)
   Sodium [extracellular space] → Sodium [periplasm]
   Genes: phoE or ompF or ompN or ompC

9. Ammonia transport via diffusion (extracellular to periplasm) (NH4tex_i)
   Ammonium [extracellular space] → Ammonium [periplasm]
   Genes: ompN or ompC or phoE or ompF

10. Hydrogen peroxide transport via diffusion (external) (H2O2tex_i)
   Hydrogen peroxide [extracellular space] → Hydrogen peroxide [periplasm]
   Genes: phoE or ompF or ompN or ompC

11. AMP transport via diffusion (extracellular to periplasm) (AMPtex_i)
   AMP [extracellular space] → AMP [periplasm]
   Genes: ompC or phoE or ompF or ompN

12. CO2 transport via diffusion (extracellular to periplasm) (CO2tex_i)
   CO2 [extracellular space] → CO2 [periplasm]
   Genes: phoE or ompF or ompN or ompC

13. CMP transport via diffusion (extracellular to periplasm) (CMPtex_i)
   CMP [extracellular space] → CMP [periplasm]
   Genes: phoE or ompF or ompN or ompC

14. Arbutin transport via diffusion (extracellular to periplasm) (ARBTtex)
   Arbutin [extracellular space] → Arbutin [periplasm]
   Genes: ompC or ompF or ompN or phoE

15. GTP transport via diffusion (extracellular to periplasm) (GTPtex_o)
   GTP [periplasm] → GTP [extracellular space]

16. Proton transport via diffusion (extracellular to periplasm) (Htex_o)
   H+ [periplasm] → H+ [extracellular space]

17. H2O transport via diffusion (extracellular to periplasm) (H2Otex_o)
   H2O [periplasm] → H2O [extracellular space]

18. Oxygen transport via diffusion (extracellular to periplasm) (O2tex_o)
   O2 [periplasm] → O2 [extracellular space]

19. Phosphate transport via diffusion (extracellular to periplasm) (PItex_o)
   Phosphate [periplasm] → Phosphate [extracellular space]

20. GDP transport via diffusion (extracellular to periplasm) (GDPtex_o)
   GDP [periplasm] → GDP [extracellular space]

21. Sodium transport via diffusion (extracellular to periplasm) (NAtex_o)
   Sodium [periplasm] → Sodium [extracellular space]

22. Ammonia transport via diffusion (extracellular to periplasm) (NH4tex_o)
   Ammonium [periplasm] → Ammonium [extracellular space]

23. Hydrogen peroxide transport via diffusion (external) (H2O2tex_o)
   Hydrogen peroxide [periplasm] → Hydrogen peroxide [extracellular space]

24. AMP transport via diffusion (extracellular to periplasm) (AMPtex_o)
   AMP [periplasm] → AMP [extracellular space]

25. CO2 transport via diffusion (extracellular to periplasm) (CO2tex_o)
   CO2 [periplasm] → CO2 [extracellular space]

26. CMP transport via diffusion (extracellular to periplasm) (CMPtex_o)
   CMP [periplasm] → CMP [extracellular space]

27. Meso-2,6-Diaminoheptanedioate transport via diffusion (extracellular to periplasm) (26DAHtex_i)
   Meso-2,6-Diaminoheptanedioate [extracellular space] → Meso-2,6-Diaminoheptanedioate [periplasm]
   Genes: phoE or ompF or ompN or ompC

28. Meso-2,6-Diaminoheptanedioate transport via diffusion (extracellular to periplasm) (26DAHtex_o)
   Meso-2,6-Diaminoheptanedioate [periplasm] → Meso-2,6-Diaminoheptanedioate [extracellular space]

29. 3-hydroxycinnamic acid transport via diffusion (extracellular to periplasm) (HCINNMtex_i)
   3-hydroxycinnamic acid [extracellular space] → 3-hydroxycinnamic acid [periplasm]
   Genes: phoE or ompF or ompN or ompC

30. 3-hydroxycinnamic acid transport via diffusion (extracellular to periplasm) (HCINNMtex_o)
   3-hydroxycinnamic acid [periplasm] → 3-hydroxycinnamic acid [extracellular space]

31. 3-(3-hydroxyphenyl)propionate transport via diffusion (extracellular to periplasm) (HPPPNtex_i)
   3-(3-hydroxy-phenyl)propionate [extracellular space] → 3-(3-hydroxy-phenyl)propionate [periplasm]
   Genes: ompF or ompN or ompC or phoE

32. 3-(3-hydroxyphenyl)propionate transport via diffusion (extracellular to periplasm) (HPPPNtex_o)
   3-(3-hydroxy-phenyl)propionate [periplasm] → 3-(3-hydroxy-phenyl)propionate [extracellular space]

33. Acetate transport via diffusion (extracellular to periplasm) (ACtex_i)
   Acetate [extracellular space] → Acetate [periplasm]
   Genes: phoE or ompF or ompN or ompC

34. Acetate transport via diffusion (extracellular to periplasm) (ACtex_o)
   Acetate [periplasm] → Acetate [extracellular space]

35. Acetaldehyde transport via diffusion (extracellular to periplasm) (ACALDtex_i)
   Acetaldehyde [extracellular space] → Acetaldehyde [periplasm]
   Genes: phoE or ompF or ompN or ompC

36. Acetaldehyde transport via diffusion (extracellular to periplasm) (ACALDtex_o)
   Acetaldehyde [periplasm] → Acetaldehyde [extracellular space]

37. N-acetyl-D-mannosamine transport via diffusion (extracellular to periplasm) (ACMANAtex_i)
   N-Acetyl-D-mannosamine [extracellular space] → N-Acetyl-D-mannosamine [periplasm]
   Genes: ompC or phoE or ompF or ompN

38. N-acetyl-D-mannosamine transport via diffusion (extracellular to periplasm) (ACMANAtex_o)
   N-Acetyl-D-mannosamine [periplasm] → N-Acetyl-D-mannosamine [extracellular space]

39. L-glutamate transport via diffusion (extracellular to periplasm) (GLUtex_i)
   L-Glutamate [extracellular space] → L-Glutamate [periplasm]
   Genes: phoE or ompF or ompN or ompC

40. L-glutamate transport via diffusion (extracellular to periplasm) (GLUtex_o)
   L-Glutamate [periplasm] → L-Glutamate [extracellular space]

41. Glycine transport via diffusion (extracellular to periplasm) (GLYtex_i)
   Glycine [extracellular space] → Glycine [periplasm]
   Genes: phoE or ompF or ompN or ompC

42. Glycine transport via diffusion (extracellular to periplasm) (GLYtex_o)
   Glycine [periplasm] → Glycine [extracellular space]

43. Glyceraldehyde transport via diffusion (extracellular to periplasm) (GLYALDtex_i)
   D-Glyceraldehyde [extracellular space] → D-Glyceraldehyde [periplasm]
   Genes: phoE or ompF or ompN or ompC

44. Glyceraldehyde transport via diffusion (extracellular to periplasm) (GLYALDtex_o)
   D-Glyceraldehyde [periplasm] → D-Glyceraldehyde [extracellular space]

45. Glycine betaine transport via diffusion (extracellular to periplasm) (GLYBtex_i)
   Glycine betaine [extracellular space] → Glycine betaine [periplasm]
   Genes: phoE or ompF or ompN or ompC

46. Glycine betaine transport via diffusion (extracellular to periplasm) (GLYBtex_o)
   Glycine betaine [periplasm] → Glycine betaine [extracellular space]

47. Glycerol transport via diffusion (extracellular to periplasm) (GLYCtex_i)
   Glycerol [extracellular space] → Glycerol [periplasm]
   Genes: phoE or ompF or ompN or ompC

48. Glycerol transport via diffusion (extracellular to periplasm) (GLYCtex_o)
   Glycerol [periplasm] → Glycerol [extracellular space]

49. Glycerol-3-phosphate transport via diffusion (extracellular to periplasm) (GLYC3Ptex_i)
   Glycerol 3-phosphate [extracellular space] → Glycerol 3-phosphate [periplasm]
   Genes: phoE or ompF or ompN or ompC

50. Glycerol-3-phosphate transport via diffusion (extracellular to periplasm) (GLYC3Ptex_o)
   Glycerol 3-phosphate [periplasm] → Glycerol 3-phosphate [extracellular space]

51. Glycolate transport via diffusion (extracellular to periplasm) (GLYCLTtex_i)
   Glycolate [extracellular space] → Glycolate [periplasm]
   Genes: phoE or ompF or ompN or ompC

52. Glycolate transport via diffusion (extracellular to periplasm) (GLYCLTtex_o)
   Glycolate [periplasm] → Glycolate [extracellular space]

53. Hydrogen transport via diffusion (extracellular to periplasm) (H2tex_i)
   Hydrogen [extracellular space] → Hydrogen [periplasm]
   Genes: phoE or ompF or ompN or ompC

54. Hydrogen transport via diffusion (extracellular to periplasm) (H2tex_o)
   Hydrogen [periplasm] → Hydrogen [extracellular space]

55. 1,5-Diaminopentane transport via diffusion (extracellular to periplasm) (DAPtex_i)
   1,5-Diaminopentane [extracellular space] → 1,5-Diaminopentane [periplasm]
   Genes: phoE or ompF or ompN or ompC

56. 1,5-Diaminopentane transport via diffusion (extracellular to periplasm) (DAPtex_o)
   1,5-Diaminopentane [periplasm] → 1,5-Diaminopentane [extracellular space]

57. (S)-Propane-1,2-diol transport via diffusion (extracellular to periplasm) (12PPDStex_i)
   (S)-Propane-1,2-diol [extracellular space] → (S)-Propane-1,2-diol [periplasm]
   Genes: phoE or ompF or ompN or ompC

58. (S)-Propane-1,2-diol transport via diffusion (extracellular to periplasm) (12PPDStex_o)
   (S)-Propane-1,2-diol [periplasm] → (S)-Propane-1,2-diol [extracellular space]

59. 2-dehydro-3-deoxy-D-gluconate transport via diffusion (extracellular to periplasm) (DDGLCNtex_i)
   2-Dehydro-3-deoxy-D-gluconate [extracellular space] → 2-Dehydro-3-deoxy-D-gluconate [periplasm]
   Genes: phoE or ompF or ompN or ompC

60. 2-dehydro-3-deoxy-D-gluconate transport via diffusion (extracellular to periplasm) (DDGLCNtex_o)
   2-Dehydro-3-deoxy-D-gluconate [periplasm] → 2-Dehydro-3-deoxy-D-gluconate [extracellular space]

61. D-galacturonate transport via diffusion (extracellular to periplasm) (GALURtex_i)
   D-Galacturonate [extracellular space] → D-Galacturonate [periplasm]
   Genes: phoE or ompF or ompN or ompC

62. D-galacturonate transport via diffusion (extracellular to periplasm) (GALURtex_o)
   D-Galacturonate [periplasm] → D-Galacturonate [extracellular space]

63. D-galactose transport via diffusion (extracellular to periplasm) (GALtex_i)
   D-Galactose [extracellular space] → D-Galactose [periplasm]
   Genes: phoE or ompF or ompN or ompC

64. D-galactose transport via diffusion (extracellular to periplasm) (GALtex_o)
   D-Galactose [periplasm] → D-Galactose [extracellular space]

65. D-galactarte transport via diffusion (extracellular to periplasm) (GALCTtex_i)
   D-Galactarate [extracellular space] → D-Galactarate [periplasm]
   Genes: phoE or ompF or ompN or ompC

66. D-galactarte transport via diffusion (extracellular to periplasm) (GALCTtex_o)
   D-Galactarate [periplasm] → D-Galactarate [extracellular space]

67. D-galactonate transport via diffusion (extracellular to periplasm) (GALCTNtex_i)
   D-Galactonate [extracellular space] → D-Galactonate [periplasm]
   Genes: phoE or ompF or ompN or ompC

68. D-galactonate transport via diffusion (extracellular to periplasm) (GALCTNtex_o)
   D-Galactonate [periplasm] → D-Galactonate [extracellular space]

69. Galactitol transport via diffusion (extracellular to periplasm) (GALTtex_i)
   Galactitol [extracellular space] → Galactitol [periplasm]
   Genes: phoE or ompF or ompN or ompC

70. Galactitol transport via diffusion (extracellular to periplasm) (GALTtex_o)
   Galactitol [periplasm] → Galactitol [extracellular space]

71. D-glucosamine transport via diffusion (extracellular to periplasm) (GAMtex_i)
   D-Glucosamine [extracellular space] → D-Glucosamine [periplasm]
   Genes: phoE or ompF or ompN or ompC

72. D-glucosamine transport via diffusion (extracellular to periplasm) (GAMtex_o)
   D-Glucosamine [periplasm] → D-Glucosamine [extracellular space]

73. Gamma-butyrobetaine transport via diffusion (extracellular to periplasm) (GBBTNtex_i)
   Gamma-butyrobetaine [extracellular space] → Gamma-butyrobetaine [periplasm]
   Genes: phoE or ompF or ompN or ompC

74. Gamma-butyrobetaine transport via diffusion (extracellular to periplasm) (GBBTNtex_o)
   Gamma-butyrobetaine [periplasm] → Gamma-butyrobetaine [extracellular space]

75. Indole transport via diffusion (extracellular to periplasm) (INDOLEtex_i)
   Indole [extracellular space] → Indole [periplasm]
   Genes: phoE or ompF or ompN or ompC

76. Indole transport via diffusion (extracellular to periplasm) (INDOLEtex_o)
   Indole [periplasm] → Indole [extracellular space]

77. L-lactate transport via diffusion (extracellular to periplasm) (L_LACtex_i)
   L-Lactate [extracellular space] → L-Lactate [periplasm]
   Genes: ompF or ompN or ompC or phoE

78. L-lactate transport via diffusion (extracellular to periplasm) (L_LACtex_o)
   L-Lactate [periplasm] → L-Lactate [extracellular space]

79. L-histidine transport via diffusion (extracellular to periplasm) (HIStex_i)
   L-Histidine [extracellular space] → L-Histidine [periplasm]
   Genes: phoE or ompF or ompN or ompC

80. L-histidine transport via diffusion (extracellular to periplasm) (HIStex_o)
   L-Histidine [periplasm] → L-Histidine [extracellular space]

81. Hexanoate transport via diffusion (extracellular to periplasm) (HXAtex_i)
   Hexanoate (n-C6:0) [extracellular space] → Hexanoate (n-C6:0) [periplasm]
   Genes: phoE or ompF or ompN or ompC

82. Hexanoate transport via diffusion (extracellular to periplasm) (HXAtex_o)
   Hexanoate (n-C6:0) [periplasm] → Hexanoate (n-C6:0) [extracellular space]

83. Hypoxanthine transport via diffusion (extracellular to periplasm) (HYXNtex_i)
   Hypoxanthine [extracellular space] → Hypoxanthine [periplasm]
   Genes: ompC or phoE or ompF or ompN

84. Hypoxanthine transport via diffusion (extracellular to periplasm) (HYXNtex_o)
   Hypoxanthine [periplasm] → Hypoxanthine [extracellular space]

85. L-idonate transport via diffusion (extracellular to periplasm) (IDONtex_i)
   L-Idonate [extracellular space] → L-Idonate [periplasm]
   Genes: phoE or ompF or ompN or ompC

86. L-idonate transport via diffusion (extracellular to periplasm) (IDONtex_o)
   L-Idonate [periplasm] → L-Idonate [extracellular space]

87. L-isoleucine transport via diffusion (extracellular to periplasm) (ILEtex_i)
   L-Isoleucine [extracellular space] → L-Isoleucine [periplasm]
   Genes: phoE or ompF or ompN or ompC

88. L-isoleucine transport via diffusion (extracellular to periplasm) (ILEtex_o)
   L-Isoleucine [periplasm] → L-Isoleucine [extracellular space]

89. Inositol transport via diffusion (extracellular to periplasm) (INSTtex_i)
   Myo-Inositol [extracellular space] → Myo-Inositol [periplasm]
   Genes: phoE or ompF or ompN or ompC

90. Inositol transport via diffusion (extracellular to periplasm) (INSTtex_o)
   Myo-Inositol [periplasm] → Myo-Inositol [extracellular space]

91. Potassium transport via diffusion (extracellular to periplasm) (Ktex_i)
   Potassium [extracellular space] → Potassium [periplasm]
   Genes: phoE or ompF or ompN or ompC

92. Potassium transport via diffusion (extracellular to periplasm) (Ktex_o)
   Potassium [periplasm] → Potassium [extracellular space]

93. D-glucarate transport via diffusion (extracellular to periplasm) (GLCRtex_i)
   D-Glucarate [extracellular space] → D-Glucarate [periplasm]
   Genes: phoE or ompF or ompN or ompC

94. D-glucarate transport via diffusion (extracellular to periplasm) (GLCRtex_o)
   D-Glucarate [periplasm] → D-Glucarate [extracellular space]

95. D-gluconate transport via diffusion (extracellular to periplasm) (GLCNtex_i)
   D-Gluconate [extracellular space] → D-Gluconate [periplasm]
   Genes: phoE or ompF or ompN or ompC

96. D-gluconate transport via diffusion (extracellular to periplasm) (GLCNtex_o)
   D-Gluconate [periplasm] → D-Gluconate [extracellular space]

97. D-glucuronat transport via diffusion (extracellular to periplasm) (GLCURtex_i)
   D-Glucuronate [extracellular space] → D-Glucuronate [periplasm]
   Genes: phoE or ompF or ompN or ompC

98. D-glucuronat transport via diffusion (extracellular to periplasm) (GLCURtex_o)
   D-Glucuronate [periplasm] → D-Glucuronate [extracellular space]

99. L-glutamine transport via diffusion (extracellular to periplasm) (GLNtex_i)
   L-Glutamine [extracellular space] → L-Glutamine [periplasm]
   Genes: ompF or ompN or ompC or phoE

100. L-glutamine transport via diffusion (extracellular to periplasm) (GLNtex_o)
   L-Glutamine [periplasm] → L-Glutamine [extracellular space]

101. Octanoate transport via diffusion (extracellular to periplasm) (OCTAtex_i)
   Octanoate (n-C8:0) [extracellular space] → Octanoate (n-C8:0) [periplasm]
   Genes: phoE or ompF or ompN or ompC

102. Octanoate transport via diffusion (extracellular to periplasm) (OCTAtex_o)
   Octanoate (n-C8:0) [periplasm] → Octanoate (n-C8:0) [extracellular space]

103. D-lactate transport via diffusion (extracellular to periplasm) (D_LACtex_i)
   D-Lactate [extracellular space] → D-Lactate [periplasm]
   Genes: phoE or ompF or ompN or ompC

104. D-lactate transport via diffusion (extracellular to periplasm) (D_LACtex_o)
   D-Lactate [periplasm] → D-Lactate [extracellular space]

105. Ornithine transport via diffusion (extracellular to periplasm) (ORNtex_i)
   Ornithine [extracellular space] → Ornithine [periplasm]
   Genes: phoE or ompF or ompN or ompC

106. Ornithine transport via diffusion (extracellular to periplasm) (ORNtex_o)
   Ornithine [periplasm] → Ornithine [extracellular space]

107. Fructoselysine transporter via diffusion (extracellular) (FRULYStex_i)
   Fructoselysine [extracellular space] → Fructoselysine [periplasm]
   Genes: phoE or ompF or ompN or ompC

108. Fructoselysine transporter via diffusion (extracellular) (FRULYStex_o)
   Fructoselysine [periplasm] → Fructoselysine [extracellular space]

109. Glucose transport via diffusion (extracellular to periplasm) (GLCtex_copy1)
   D-Glucose [extracellular space] → D-Glucose [periplasm]
   Genes: lamB

110. Glucose transport via diffusion (extracellular to periplasm) (GLCtex_copy2_o)
   D-Glucose [periplasm] → D-Glucose [extracellular space]

111. Glucose transport via diffusion (extracellular to periplasm) (GLCtex_copy2_i)
   D-Glucose [extracellular space] → D-Glucose [periplasm]
   Genes: phoE or ompF or ompN or ompC

112. L-aspartate transport via diffusion (extracellular to periplasm) (ASPtex_i)
   L-Aspartate [extracellular space] → L-Aspartate [periplasm]
   Genes: phoE or ompF or ompN or ompC

113. L-aspartate transport via diffusion (extracellular to periplasm) (ASPtex_o)
   L-Aspartate [periplasm] → L-Aspartate [extracellular space]

114. L-phenylalanine transport via diffusion (extracellular to periplasm) (PHEtex_i)
   L-Phenylalanine [extracellular space] → L-Phenylalanine [periplasm]
   Genes: phoE or ompF or ompN or ompC

115. L-phenylalanine transport via diffusion (extracellular to periplasm) (PHEtex_o)
   L-Phenylalanine [periplasm] → L-Phenylalanine [extracellular space]

116. L-rhamnose transport via diffusion (extracellular to periplasm) (RMNtex_i)
   L-Rhamnose [extracellular space] → L-Rhamnose [periplasm]
   Genes: phoE or ompC or ompF or ompN

117. L-rhamnose transport via diffusion (extracellular to periplasm) (RMNtex_o)
   L-Rhamnose [periplasm] → L-Rhamnose [extracellular space]

118. Lactose transport via diffusion (extracellular to periplasm) (LCTStex_i)
   Lactose [extracellular space] → Lactose [periplasm]
   Genes: phoE or ompF or ompN or ompC

119. Lactose transport via diffusion (extracellular to periplasm) (LCTStex_o)
   Lactose [periplasm] → Lactose [extracellular space]

120. L-leucine transport via diffusion (extracellular to periplasm) (LEUtex_i)
   L-Leucine [extracellular space] → L-Leucine [periplasm]
   Genes: phoE or ompF or ompN or ompC

121. L-leucine transport via diffusion (extracellular to periplasm) (LEUtex_o)
   L-Leucine [periplasm] → L-Leucine [extracellular space]

122. L-lysine transport via diffusion (extracellular to periplasm) (LYStex_i)
   L-Lysine [extracellular space] → L-Lysine [periplasm]
   Genes: phoE or ompF or ompN or ompC

123. L-lysine transport via diffusion (extracellular to periplasm) (LYStex_o)
   L-Lysine [periplasm] → L-Lysine [extracellular space]

124. L-Lyxose transport via diffusion (extracellular to periplasm) (LYXtex_i)
   L-Lyxose [extracellular space] → L-Lyxose [periplasm]
   Genes: phoE or ompF or ompN or ompC

125. L-Lyxose transport via diffusion (extracellular to periplasm) (LYXtex_o)
   L-Lyxose [periplasm] → L-Lyxose [extracellular space]

126. D-mannose transport via diffusion (extracellular to periplasm) (MANtex_i)
   D-Mannose [extracellular space] → D-Mannose [periplasm]
   Genes: phoE or ompF or ompN or ompC

127. D-mannose transport via diffusion (extracellular to periplasm) (MANtex_o)
   D-Mannose [periplasm] → D-Mannose [extracellular space]

128. Mannose 6-phosphate transport via diffusion (extracellular to periplasm) (MAN6Ptex_i)
   D-Mannose 6-phosphate [extracellular space] → D-Mannose 6-phosphate [periplasm]
   Genes: ompC or phoE or ompF or ompN

129. Mannose 6-phosphate transport via diffusion (extracellular to periplasm) (MAN6Ptex_o)
   D-Mannose 6-phosphate [periplasm] → D-Mannose 6-phosphate [extracellular space]

130. Melibiose transport via diffusion (extracellular to periplasm) (MELIBtex_i)
   Melibiose [extracellular space] → Melibiose [periplasm]
   Genes: phoE or ompF or ompN or ompC

131. Melibiose transport via diffusion (extracellular to periplasm) (MELIBtex_o)
   Melibiose [periplasm] → Melibiose [extracellular space]

132. Dimethyl sulfoxide transport via diffusion (extracellular to periplasm) (DMSOtex_i)
   Dimethyl sulfoxide [extracellular space] → Dimethyl sulfoxide [periplasm]
   Genes: phoE or ompF or ompN or ompC

133. Dimethyl sulfoxide transport via diffusion (extracellular to periplasm) (DMSOtex_o)
   Dimethyl sulfoxide [periplasm] → Dimethyl sulfoxide [extracellular space]

134. D-fructose transport via diffusion (extracellular to periplasm) (FRUtex_i)
   D-Fructose [extracellular space] → D-Fructose [periplasm]
   Genes: phoE or ompF or ompN or ompC

135. D-fructose transport via diffusion (extracellular to periplasm) (FRUtex_o)
   D-Fructose [periplasm] → D-Fructose [extracellular space]

136. L-fucose transport via diffusion (extracellular to periplasm) (FUCtex_i)
   L-Fucose [extracellular space] → L-Fucose [periplasm]
   Genes: phoE or ompF or ompN or ompC

137. L-fucose transport via diffusion (extracellular to periplasm) (FUCtex_o)
   L-Fucose [periplasm] → L-Fucose [extracellular space]

138. Fumarate transport via diffusion (extracellular to periplasm) (FUMtex_i)
   Fumarate [extracellular space] → Fumarate [periplasm]
   Genes: phoE or ompF or ompN or ompC

139. Fumarate transport via diffusion (extracellular to periplasm) (FUMtex_o)
   Fumarate [periplasm] → Fumarate [extracellular space]

140. Iron (II) transport via diffusion (extracellular to periplasm) (FE2tex_i)
   Fe2+ [extracellular space] → Fe2+ [periplasm]
   Genes: ompN or ompC or phoE or ompF

141. Iron (II) transport via diffusion (extracellular to periplasm) (FE2tex_o)
   Fe2+ [periplasm] → Fe2+ [extracellular space]

142. NMN transport via diffusion (extracellular to periplasm) (NMNtex_i)
   NMN [extracellular space] → NMN [periplasm]
   Genes: phoE or ompF or ompN or ompC

143. NMN transport via diffusion (extracellular to periplasm) (NMNtex_o)
   NMN [periplasm] → NMN [extracellular space]

144. Nitrite transport via diffusion (extracellular to periplasm) (NO2tex_i)
   Nitrite [extracellular space] → Nitrite [periplasm]
   Genes: phoE or ompF or ompN or ompC

145. Nitrite transport via diffusion (extracellular to periplasm) (NO2tex_o)
   Nitrite [periplasm] → Nitrite [extracellular space]

146. 23cAMP transport via diffusion (extracellular to periplasm) (23CAMPtex_i)
   2',3'-Cyclic AMP [extracellular space] → 2',3'-Cyclic AMP [periplasm]
   Genes: phoE or ompF or ompN or ompC

147. 23cAMP transport via diffusion (extracellular to periplasm) (23CAMPtex_o)
   2',3'-Cyclic AMP [periplasm] → 2',3'-Cyclic AMP [extracellular space]

148. 23cCMP transport via diffusion (extracellular to periplasm) (23CCMPtex_i)
   2',3'-Cyclic CMP [extracellular space] → 2',3'-Cyclic CMP [periplasm]
   Genes: phoE or ompF or ompN or ompC

149. 23cCMP transport via diffusion (extracellular to periplasm) (23CCMPtex_o)
   2',3'-Cyclic CMP [periplasm] → 2',3'-Cyclic CMP [extracellular space]

150. 23cUMP transport via diffusion (extracellular to periplasm) (23CUMPtex_i)
   2',3'-Cyclic UMP [extracellular space] → 2',3'-Cyclic UMP [periplasm]
   Genes: phoE or ompF or ompN or ompC

151. 23cUMP transport via diffusion (extracellular to periplasm) (23CUMPtex_o)
   2',3'-Cyclic UMP [periplasm] → 2',3'-Cyclic UMP [extracellular space]

152. 23cGMP transport via diffusion (extracellular to periplasm) (23CGMPtex_i)
   2',3'-Cyclic GMP [extracellular space] → 2',3'-Cyclic GMP [periplasm]
   Genes: phoE or ompF or ompN or ompC

153. 23cGMP transport via diffusion (extracellular to periplasm) (23CGMPtex_o)
   2',3'-Cyclic GMP [periplasm] → 2',3'-Cyclic GMP [extracellular space]

154. 3AMP transport via diffusion (extracellular to periplasm) (3AMPtex_i)
   3 AMP [extracellular space] → 3 AMP [periplasm]
   Genes: phoE or ompF or ompN or ompC

155. 3AMP transport via diffusion (extracellular to periplasm) (3AMPtex_o)
   3 AMP [periplasm] → 3 AMP [extracellular space]

156. 3CMP transport via diffusion (extracellular to periplasm) (3CMPtex_i)
   3 CMP [extracellular space] → 3 CMP [periplasm]
   Genes: phoE or ompF or ompN or ompC

157. 3CMP transport via diffusion (extracellular to periplasm) (3CMPtex_o)
   3 CMP [periplasm] → 3 CMP [extracellular space]

158. Trimethylamine transport via diffusion (extracellular to periplasm) (TMAtex_i)
   Trimethylamine [extracellular space] → Trimethylamine [periplasm]
   Genes: phoE or ompF or ompN or ompC

159. Trimethylamine transport via diffusion (extracellular to periplasm) (TMAtex_o)
   Trimethylamine [periplasm] → Trimethylamine [extracellular space]

160. Trimethylamine N-oxide transport via diffusion (extracellular to periplasm) (TMAOtex_i)
   Trimethylamine N-oxide [extracellular space] → Trimethylamine N-oxide [periplasm]
   Genes: phoE or ompF or ompN or ompC

161. Trimethylamine N-oxide transport via diffusion (extracellular to periplasm) (TMAOtex_o)
   Trimethylamine N-oxide [periplasm] → Trimethylamine N-oxide [extracellular space]

162. Trehalose transport via diffusion (extracellular to periplasm) (TREtex_i)
   Trehalose [extracellular space] → Trehalose [periplasm]
   Genes: phoE or ompF or ompN or ompC

163. Trehalose transport via diffusion (extracellular to periplasm) (TREtex_o)
   Trehalose [periplasm] → Trehalose [extracellular space]

164. L-tryptophan transport via diffusion (extracellular to periplasm) (TRPtex_i)
   L-Tryptophan [extracellular space] → L-Tryptophan [periplasm]
   Genes: phoE or ompF or ompN or ompC

165. L-tryptophan transport via diffusion (extracellular to periplasm) (TRPtex_o)
   L-Tryptophan [periplasm] → L-Tryptophan [extracellular space]

166. Pantothenate transport via diffusion (extracellular to periplasm) (PNTOtex_i)
   (R)-Pantothenate [extracellular space] → (R)-Pantothenate [periplasm]
   Genes: phoE or ompF or ompN or ompC

167. Pantothenate transport via diffusion (extracellular to periplasm) (PNTOtex_o)
   (R)-Pantothenate [periplasm] → (R)-Pantothenate [extracellular space]

168. Thiosulfate transport via diffusion (extracellular to periplasm) (TSULtex_i)
   Thiosulfate [extracellular space] → Thiosulfate [periplasm]
   Genes: phoE or ompF or ompN or ompC

169. Thiosulfate transport via diffusion (extracellular to periplasm) (TSULtex_o)
   Thiosulfate [periplasm] → Thiosulfate [extracellular space]

170. L-tyrosine transport via diffusion (extracellular to periplasm) (TYRtex_i)
   L-Tyrosine [extracellular space] → L-Tyrosine [periplasm]
   Genes: phoE or ompF or ompN or ompC

171. L-tyrosine transport via diffusion (extracellular to periplasm) (TYRtex_o)
   L-Tyrosine [periplasm] → L-Tyrosine [extracellular space]

172. Uracil transport via diffusion (extracellular to periplasm) (URAtex_i)
   Uracil [extracellular space] → Uracil [periplasm]
   Genes: phoE or ompF or ompN or ompC

173. Uracil transport via diffusion (extracellular to periplasm) (URAtex_o)
   Uracil [periplasm] → Uracil [extracellular space]

174. Urea transport via diffusion (extracellular to periplasm) (UREAtex_i)
   Urea [extracellular space] → Urea [periplasm]
   Genes: phoE or ompF or ompN or ompC

175. Urea transport via diffusion (extracellular to periplasm) (UREAtex_o)
   Urea [periplasm] → Urea [extracellular space]

176. Ethanesulfonate transport via diffusion (extracellular to periplasm) (ETHSO3tex_i)
   Ethanesulfonate [extracellular space] → Ethanesulfonate [periplasm]
   Genes: phoE or ompF or ompN or ompC

177. Ethanesulfonate transport via diffusion (extracellular to periplasm) (ETHSO3tex_o)
   Ethanesulfonate [periplasm] → Ethanesulfonate [extracellular space]

178. Butanesulfonate transport via diffusion (extracellular to periplasm) (BUTSO3tex_i)
   Butanesulfonate [extracellular space] → Butanesulfonate [periplasm]
   Genes: phoE or ompF or ompN or ompC

179. Butanesulfonate transport via diffusion (extracellular to periplasm) (BUTSO3tex_o)
   Butanesulfonate [periplasm] → Butanesulfonate [extracellular space]

180. Lipoate transport via diffusion (extracellular to periplasm) (LIPOtex_i)
   Lipoate [extracellular space] → Lipoate [periplasm]
   Genes: ompN or ompC or ompF or phoE

181. Lipoate transport via diffusion (extracellular to periplasm) (LIPOtex_o)
   Lipoate [periplasm] → Lipoate [extracellular space]

182. L-valine transport via diffusion (extracellular to periplasm) (VALtex_i)
   L-Valine [extracellular space] → L-Valine [periplasm]
   Genes: phoE or ompF or ompN or ompC

183. L-valine transport via diffusion (extracellular to periplasm) (VALtex_o)
   L-Valine [periplasm] → L-Valine [extracellular space]

184. Xanthine transport via diffusion (extracellular to periplasm) (XANtex_i)
   Xanthine [extracellular space] → Xanthine [periplasm]
   Genes: phoE or ompF or ompN or ompC

185. Xanthine transport via diffusion (extracellular to periplasm) (XANtex_o)
   Xanthine [periplasm] → Xanthine [extracellular space]

186. D-xylose transport via diffusion (extracellular to periplasm) (XYLtex_i)
   D-Xylose [extracellular space] → D-Xylose [periplasm]
   Genes: phoE or ompF or ompN or ompC

187. D-xylose transport via diffusion (extracellular to periplasm) (XYLtex_o)
   D-Xylose [periplasm] → D-Xylose [extracellular space]

188. 3-phenylpropionate transport via diffusion (extracellular to periplasm) (PPPNtex_i)
   Phenylpropanoate [extracellular space] → Phenylpropanoate [periplasm]
   Genes: phoE or ompF or ompN or ompC

189. 3-phenylpropionate transport via diffusion (extracellular to periplasm) (PPPNtex_o)
   Phenylpropanoate [periplasm] → Phenylpropanoate [extracellular space]